Pentose phosphate pathway in Lentilactobacillus parabuchneri
Subsystem of Lactobacillus parabuchneri strain DSM 15352 (Tjmoutinho/Lactobacillus), a genome-scale metabolic model of Lentilactobacillus parabuchneri. It holds 16 reactions and 21 genes.
The model file names no subsystems; reactions are grouped by the subsystem or pathway that their identifiers have in BiGG, VMH, KEGG or MetaCyc, so a group may be only a fragment of its pathway.

reaction | equation | compartment | EC | gene rule | PMID
beta-D-Glucose:NAD+ 1-oxoreductase | NAD + beta-D-Glucose <-> NADH + H+ + Gluconolactone | cytosol | 1.1.1.118, 1.1.1.47 | 152331_._3_._peg_._1294 or 152331_._3_._peg_._1294 | -
beta-D-Glucose:NADP+ 1-oxoreductase | NADP + beta-D-Glucose <-> NADPH + H+ + Gluconolactone | cytosol | 1.1.1.119, 1.1.1.47 | 152331_._3_._peg_._1294 or 152331_._3_._peg_._1294 | -
ATP:D-ribose 5-phosphotransferase | ATP + D-Ribose <-> ADP + H+ + ribose-5-phosphate | cytosol | 2.7.1.15 | 152331_._3_._peg_._1130 | -
ATP:D-ribose-5-phosphate diphosphotransferase | ATP + ribose-5-phosphate <-> AMP + H+ + PRPP | cytosol | 2.7.6.1 | 152331_._3_._peg_._1127 or 152331_._3_._peg_._2307 | -
D-Ribose 1,5-phosphomutase | Ribose 1-phosphate <-> ribose-5-phosphate | cytosol | 5.4.2.2, 5.4.2.7 | (152331_._3_._peg_._1914 or 152331_._3_._peg_._2050) or (152331_._3_._peg_._330 or 152331_._3_._peg_._967) | -
ATP:2-dehydro-3-deoxy-D-gluconate 6-phosphotransferase | ATP + 2-keto-3-deoxygluconate <-> ADP + H+ + 2-Keto-3-deoxy-6-phosphogluconate | cytosol | 2.7.1.178, 2.7.1.45 | 152331_._3_._peg_._1454 or 152331_._3_._peg_._358 | -
2-dehydro-3-deoxy-D-gluconate-6-phosphate D-glyceraldehyde-3-phosphate-lyase | 2-Keto-3-deoxy-6-phosphogluconate <-> Pyruvate + Glyceraldehyde3-phosphate | cytosol | 4.1.2.-, 4.1.2.14 | 152331_._3_._peg_._2003 and 152331_._3_._peg_._2003 | -
2-deoxy-D-ribose-5-phosphate acetaldehyde-lyase (D-glyceraldehyde-3-phosphate-forming) | deoxyribose-5-phosphate <-> Acetaldehyde + Glyceraldehyde3-phosphate | cytosol | 4.1.2.4 | 152331_._3_._peg_._1913 | -
2-Deoxy-D-ribose 1-phosphate 1,5-phosphomutase | deoxyribose-1-phosphate <-> deoxyribose-5-phosphate | cytosol | 5.4.2.7 | 152331_._3_._peg_._1914 or 152331_._3_._peg_._2050 | -
Deoxyribokinase | ADP + H+ + deoxyribose-5-phosphate <-> ATP + Thyminose | cytosol | 2.7.1.15 | 152331_._3_._peg_._1130 | -
ATP:D-Gluconate 6-phosphotransferase | ATP + GLCN <-> ADP + H+ + 6-Phospho-D-gluconate | cytosol | 2.7.1.12 | (152331_._3_._peg_._1936 or 152331_._3_._peg_._386) or (152331_._3_._peg_._1936 or 152331_._3_._peg_._386) | -
6-Phospho-D-gluconate:NADP+ 2-oxidoreductase (decarboxylating) | NADP + 6-Phospho-D-gluconate -> NADPH + CO2 + D-Ribulose5-phosphate | cytosol | 1.1.1.351, 1.1.1.44 | 152331_._3_._peg_._39 or 152331_._3_._peg_._398 | -
D-Ribulose-5-phosphate 3-epimerase | D-Ribulose5-phosphate <-> D-Xylulose5-phosphate | cytosol | 5.1.3.1 | 152331_._3_._peg_._440 | -
D-Xylulose 5-phosphate D-glyceraldehyde-3-phosphate-lyase (adding phosphate; acetyl-phosphate-forming) | Phosphate + D-Xylulose5-phosphate -> H2O + Glyceraldehyde3-phosphate + Acetylphosphate | cytosol | 4.1.2.22, 4.1.2.9 | 152331_._3_._peg_._1393 or 152331_._3_._peg_._15 | -
beta-D-Glucose-6-phosphate:NADP+ 1-oxoreductase | NADP + beta-D-Glucose 6-phosphate <-> NADPH + H+ + 6-phospho-D-glucono-1-5-lactone | cytosol | 1.1.1.49 | 152331_._3_._peg_._38 | -
6-Phospho-D-glucono-1,5-lactone lactonohydrolase | H2O + 6-phospho-D-glucono-1-5-lactone -> H+ + 6-Phospho-D-gluconate | cytosol | 3.1.1.31 | 152331_._3_._peg_._1413 | -